erythro-tetrahydrobiopterin biosynthesis I in an organism or community that the file does not name
Subsystem of Leptolyngbya_sp.O-77 (paromita98/RECONSTRUCTION-OF-GENOME-SCALE-METABOLIC-MODEL), a genome-scale metabolic model of an organism or community that the file does not name. It holds 9 reactions and 2 genes.

1. GTP 7,8-8,9-dihydrolase, EC 3.5.4.16
   H2O + GTP → 2 H+ + Formate + 7,8-Dihydroneopterin 3'-triphosphate  (cytosol)
   Genes: NZ_AP017367_1_1450200_1449658

2. formamidopyrimidine nucleoside triphosphate amidohydrolase, EC 3.5.4.16
   H2O + Formamidopyrimidine nucleoside triphosphate ⇌ H+ + Formate + 2,5-Diaminopyrimidine nucleoside triphosphate  (cytosol)
   Genes: NZ_AP017367_1_1450200_1449658

3. 2,5-Diaminopyrimidine nucleoside triphosphate mutase, EC 3.5.4.16
   2,5-Diaminopyrimidine nucleoside triphosphate ⇌ 2,5-Diamino-6-(5'-triphosphoryl-3',4'-trihydroxy-2'-oxopentyl)- amino-4-oxopyrimidine  (cytosol)
   Genes: NZ_AP017367_1_1450200_1449658

4. 2-Amino-4-hydroxy-6-(erythro-1,2,3-trihydroxypropyl) dihydropteridine triphosphate hydrolase, EC 3.5.4.16
   2,5-Diamino-6-(5'-triphosphoryl-3',4'-trihydroxy-2'-oxopentyl)- amino-4-oxopyrimidine → H2O + 7,8-Dihydroneopterin 3'-triphosphate  (cytosol)
   Genes: NZ_AP017367_1_1450200_1449658

5. GTP 8,9-hydrolase, EC 3.5.4.16
   H2O + GTP → H+ + Formamidopyrimidine nucleoside triphosphate  (cytosol)
   Genes: NZ_AP017367_1_1450200_1449658

6. Tetrahydrobiopterin:NADP+ oxidoreductase, EC 1.1.1.153
   NADP + Tetrahydrobiopterin ⇌ H+ + NADPH + 6-Lactoyl-5,6,7,8-tetrahydropterin  (cytosol)
   Genes: NZ_AP017367_1_1451228_1450509

7. 6-Lactoyl-5,6,7,8-tetrahydropterin:NADP+ 2'-oxidoreductase, EC 1.1.1.153
   NADP + 6-Lactoyl-5,6,7,8-tetrahydropterin ⇌ H+ + NADPH + 6-Pyruvoyltetrahydropterin  (cytosol)
   Genes: NZ_AP017367_1_1451228_1450509

8. rxn11742, EC 1.1.1.153
   2 NADP + Tetrahydrobiopterin ⇌ 2 H+ + 2 NADPH + 6-Pyruvoyltetrahydropterin  (cytosol)
   Genes: NZ_AP017367_1_1451228_1450509

9. 7,8-Dihydrobiopterin:NADP+ oxidoreductase, EC 1.1.1.153
   NADP + 7,8-Dihydrobiopterin ⇌ H+ + NADPH + Sepiapterin  (cytosol)
   Genes: NZ_AP017367_1_1451228_1450509

Genes: NZ_AP017367_1_1450200_1449658, NZ_AP017367_1_1451228_1450509